Path2Models BMID000000140950: Histidine metabolism
Organism: Blastococcus saxobsidens (strain DD2)
10 reactions and 13 genes.
The model assigns no subsystems; reactions are grouped by the KEGG pathway of their KEGG reaction, so a group may be only a fragment of its pathway. Arrows are two-way because the pipeline did not curate directions.

1. 1-(5-phospho-D-ribosyl)-ATP:diphosphate phospho-alpha-D-ribosyl-transferase, EC 2.4.2.17
   ATP + 5-phosphoribosyl diphosphate ⇌ diphosphate(3-) + 1-(5-phospho-D-ribosyl)-ATP  (intracellular)
   Genes: BLASA_2383

2. Phosphoribosyl-ATP pyrophosphohydrolase, EC 3.6.1.31
   H(+) + diphosphate(3-) + 1-(5-phosphoribosyl)-5'-AMP ⇌ 1-(5-phospho-D-ribosyl)-ATP + H2O  (intracellular)
   Genes: BLASA_2382

3. 5-Amino-2-oxopentanoate:2-oxoglutarate aminotransferase, EC 2.6.1.9
   3-(imidazol-4-yl)-2-oxopropyl phosphate(2-) + L-glutamate ⇌ L-histidinol phosphate(1-) + 2-oxoglutarate  (intracellular)
   Genes: BLASA_1248 or BLASA_2258 or BLASA_4204

4. L-Histidinol-phosphate phosphohydrolase, EC 3.1.3.15
   L-histidinol(1+) + phosphate ⇌ L-histidinol phosphate(1-) + H2O  (intracellular)
   Genes: BLASA_0156 or BLASA_4020

5. D-erythro-1-(Imidazol-4-yl)glycerol 3-phosphate hydro-lyase, EC 4.2.1.19
   3-(imidazol-4-yl)-2-oxopropyl phosphate(2-) + H2O ⇌ D-erythro-1-(imidazol-4-yl)glycerol 3-phosphate(2-)  (intracellular)
   Genes: BLASA_2259

6. R04558, EC 2.4.2.-, 4.1.3.-
   H(+) + D-erythro-1-(imidazol-4-yl)glycerol 3-phosphate(2-) + 5-amino-1-(5-phospho-D-ribosyl)imidazole-4-carboxamide(2-) + L-glutamate ⇌ 5-[(5-phospho-1-deoxy-D-ribulos-1-ylimino)methylamino]-1-(5-phospho-D-ribosyl)imidazole-4-carboxamide + L-glutamine zwitterion  (intracellular)
   Genes: BLASA_2267 or BLASA_2261

7. N-(5'-Phospho-D-ribosylformimino)-5-amino-1- (5''-phospho-D-ribosyl)-4-imidazolecarboxamide ketol-isomerase, EC 5.3.1.16
   1-(5-phospho-D-ribosyl)-5-[(5-phospho-D-ribosylamino)methylideneamino]imidazole-4-carboxamide(4-) ⇌ 5-[(5-phospho-1-deoxy-D-ribulos-1-ylimino)methylamino]-1-(5-phospho-D-ribosyl)imidazole-4-carboxamide  (intracellular)
   Genes: BLASA_2265

8. 1-(5-phospho-D-ribosyl)-AMP 1,6-hydrolase, EC 3.5.4.19
   1-(5-phospho-D-ribosyl)-5-[(5-phospho-D-ribosylamino)methylideneamino]imidazole-4-carboxamide(4-) ⇌ 1-(5-phosphoribosyl)-5'-AMP + H2O  (intracellular)
   Genes: BLASA_2274

9. L-histidinal:NAD+ oxidoreductase, EC 1.1.1.23
   H2O + L-histidinal + NAD(+) ⇌ 2 H(+) + NADH(2-) + L-histidine zwitterion  (intracellular)
   Genes: BLASA_2257

10. L-Histidinol:NAD+ oxidoreductase, EC 1.1.1.23
   H(+) + NADH(2-) + L-histidinal ⇌ L-histidinol(1+) + NAD(+)  (intracellular)
   Genes: BLASA_2257